Cardiolipin Biosynthesis CL(18:0/22:5(4Z,7Z,10Z,13Z,16Z)/16:1(9Z)/22:5(4Z,7Z,10Z,13Z,16Z)) (SMP0093755, PW094776)

Organism: Rattus norvegicus
Category: Metabolic

Description
Cardiolipin (CL) is an important component of the inner mitochondrial membrane where it constitutes about 20% of the total lipid composition. It is essential for the optimal function of numerous enzymes that are involved in mitochondrial energy metabolism (Wikipedia). Cardiolipin biosynthesis occurs mainly in the mitochondria, but there also exists an alternative synthesis route for CDP-diacylglycerol that takes place in the endoplasmic reticulum. This second route may supplement this pathway. All membrane-localized enzymes are coloured dark green in the image. First, dihydroxyacetone phosphate (or glycerone phosphate) from glycolysis is used by the cytosolic enzyme glycerol-3-phosphate dehydrogenase [NAD(+)] to synthesize sn-glycerol 3-phosphate. Second, the mitochondrial outer membrane enzyme glycerol-3-phosphate acyltransferase esterifies an acyl-group to the sn-1 position of sn-glycerol 3-phosphate to form 1-acyl-sn-glycerol 3-phosphate (lysophosphatidic acid or LPA). Third, the enzyme 1-acyl-sn-glycerol-3-phosphate acyltransferase converts LPA into phosphatidic acid (PA or 1,2-diacyl-sn-glycerol 3-phosphate) by esterifying an acyl-group to the sn-2 position of the glycerol backbone. PA is then transferred to the inner mitochondrial membrane to continue cardiolipin synthesis. Fourth, magnesium-dependent phosphatidate cytidylyltransferase catalyzes the conversion of PA into CDP-diacylglycerol. Fifth, CDP-diacylglycerol--glycerol-3-phosphate 3-phosphatidyltransferase synthesizes phosphatidylglycerophosphate (PGP). Sixth, phosphatidylglycerophosphatase and protein-tyrosine phosphatase dephosphorylates PGP to form phosphatidylglycerol (PG). Last, cardiolipin synthase catalyzes the synthesis of cardiolipin by transferring a phosphatidyl group from a second CDP-diacylglycerol to PG. It requires a divalent metal cation cofactor.

Reactions and transport
1. NADH + Dihydroxyacetone phosphate + Hydrogen Ion => NAD + Glycerol 3-phosphate; catalyst: Glycerol-3-phosphate dehydrogenase [NAD(+)], cytoplasmic (Gpd1l)
2. Stearoyl-CoA + Glycerol 3-phosphate => Coenzyme A + LPA(18:0/0:0); catalyst: Glycerol-3-phosphate acyltransferase 2, mitochondrial (Gpat2)
3. Osbondoyl-CoA + LPA(18:0/0:0) => Coenzyme A + PA(18:0/22:5(4Z,7Z,10Z,13Z,16Z)); catalyst: 1-acylglycerol-3-phosphate O-acyltransferase 1
4. Transport: PA(18:0/22:5(4Z,7Z,10Z,13Z,16Z)) [Mitochondrial Outer Membrane] => PA(18:0/22:5(4Z,7Z,10Z,13Z,16Z)) [Mitochondrial Inner Membrane]
5. Cytidine triphosphate + PA(18:0/22:5(4Z,7Z,10Z,13Z,16Z)) => CDP-DG(18:0/22:5(4Z,7Z,10Z,13Z,16Z)) + Pyrophosphate; catalyst: Phosphatidate cytidylyltransferase (Cds2); EC 2.7.7.41
6. CDP-DG(18:0/22:5(4Z,7Z,10Z,13Z,16Z)) + Glycerol 3-phosphate => Cytidine monophosphate + PGP(18:0/22:5(4Z,7Z,10Z,13Z,16Z)); catalyst: CDP-diacylglycerol--glycerol-3-phosphate 3-phosphatidyltransferase (Pgs1); EC 2.7.8.5
7. Water + PGP(18:0/22:5(4Z,7Z,10Z,13Z,16Z)) => PG(18:0/22:5(4Z,7Z,10Z,13Z,16Z)) + Phosphate; catalyst: Phosphatidylglycerophosphatase and protein-tyrosine phosphatase 1 (Ptpmt1)
8. PG(18:0/22:5(4Z,7Z,10Z,13Z,16Z)) + CDP-DG(16:1(9Z)/22:5(4Z,7Z,10Z,13Z,16Z)) => Cytidine monophosphate + CL(18:0/22:5(4Z,7Z,10Z,13Z,16Z)/16:1(9Z)/22:5(4Z,7Z,10Z,13Z,16Z)); catalyst: Cardiolipin synthase (CMP-forming) (Crls1)

Linked pathways
Glycolysis via Dihydroxyacetone phosphate

Proteins
Phosphatidate cytidylyltransferase (Cds2, G3V8W2); Phosphatidylglycerophosphatase and protein-tyrosine phosphatase 1 (Ptpmt1, G3V7B6); CDP-diacylglycerol--glycerol-3-phosphate 3-phosphatidyltransferase (Pgs1, D4A5W8); Cardiolipin synthase (CMP-forming) (Crls1, Q5U2V5); Glycerol-3-phosphate dehydrogenase [NAD(+)] (Gpd1l, D3ZAP9); Glycerol-3-phosphate acyltransferase 2, mitochondrial (Gpat2, D3ZI76); 1-acylglycerol-3-phosphate O-acyltransferase 1

Metabolites
CDP-DG(16:1(9Z)/22:5(4Z,7Z,10Z,13Z,16Z)); CDP-DG(18:0/22:5(4Z,7Z,10Z,13Z,16Z)); CL(18:0/22:5(4Z,7Z,10Z,13Z,16Z)/16:1(9Z)/22:5(4Z,7Z,10Z,13Z,16Z)); Coenzyme A; Cytidine monophosphate; Cytidine triphosphate; Dihydroxyacetone phosphate; Glycerol 3-phosphate; Hydrogen Ion; LPA(18:0/0:0); NAD; NADH; Osbondoyl-CoA; PA(18:0/22:5(4Z,7Z,10Z,13Z,16Z)); PG(18:0/22:5(4Z,7Z,10Z,13Z,16Z)); PGP(18:0/22:5(4Z,7Z,10Z,13Z,16Z)); Phosphate; Pyrophosphate; Stearoyl-CoA; Water